A KEGG organism pathway
Organism: Sphingobium sp. SYK-6 (Prokaryotes > Bacteria > Alphaproteobacteria > Sphingobium)
Projected from a reference pathway through KEGG orthologs, so not all of it need apply to this organism.

## Genes
pnp (SLG_11720): polyribonucleotide nucleotidyltransferase [K00962; EC 2.7.7.8]
ruvC (SLG_03730): crossover junction endodeoxyribonuclease RuvC [K01159; EC 3.1.21.10]
dnaB (SLG_32360): replicative DNA helicase [K02314; EC 5.6.2.3]
dnaG (SLG_24140): DNA primase [K02316; EC 2.7.7.101]
polA (SLG_03690): DNA polymerase I [K02335; EC 2.7.7.7]
dnaE (SLG_22760): DNA polymerase III alpha subunit [K02337; EC 2.7.7.7]
dnaN (SLG_33570): DNA polymerase III subunit beta [K02338; EC 2.7.7.7]
SLG_14930: conserved hypothetical protein [K02339; EC 2.7.7.7]
holA (SLG_37640): putative DNA polymerase III subunit delta [K02340; EC 2.7.7.7]
holB (SLG_20230): DNA polymerase III delta' subunit [K02341; EC 2.7.7.7]
dnaQ (SLG_00050): DNA polymerase III epsilon subunit [K02342; EC 2.7.7.7]
dnaX (SLG_13420): DNA polymerase III gamma and tau subunits [K02343; EC 2.7.7.7]
ssb (SLG_36830): single-stranded DNA-binding protein [K03111]
ssb (SLG_p_01370): single-stranded DNA-binding protein [K03111]
ssb (SLG_p_01500): single-stranded DNA-binding protein [K03111]
SLG_p_01190: putative hydrolase [K03547]
ruvA (SLG_00290): Holliday junction ATP-dependent DNA helicase RuvA [K03550]
ruvB (SLG_00270): Holliday junction ATP-dependent DNA helicase RuvB [K03551; EC 5.6.2.4]
recA (SLG_15230): protein RecA [K03553]
SLG_22520: regulatory protein RecX [K03565]
recO (SLG_25800): DNA repair protein RecO [K03584]
recF (SLG_33690): DNA replication and repair protein RecF [K03629]
recN (SLG_11770): DNA repair protein RecN [K03631]
recQ (SLG_24320): ATP-dependent DNA helicase RecQ [K03654; EC 5.6.2.4]
recG (SLG_24260): putative ATP-dependent DNA helicase RecG [K03655; EC 5.6.2.4]
uvrD (SLG_13570): DNA helicase II [K03657; EC 5.6.2.4]
SLG_p_01220: hypothetical protein [K03657; EC 5.6.2.4]
priA (SLG_37270): primosomal protein N' [K04066; EC 5.6.2.4]
recR (SLG_25320): recombination protein RecR [K06187]
recJ (SLG_14360): single-stranded-DNA-specific exonuclease RecJ [K07462; EC 3.1.-.-]
addA (SLG_14650): double-strand break repair helicase AddA [K16898; EC 5.6.2.4, 3.1.-.-]
addB (SLG_14640): double-strand break repair protein AddB [K16899; EC 5.6.2.4, 3.1.-.-]

Name of this pathway: Homologous recombination - Sphingobium sp. SYK-6
KEGG pathway ssy03440
Class: Genetic Information Processing > Replication and repair
